KBase model GCF_000092905.1: Ubiquinone and other terpenoid-quinone biosynthesis
Organism: Kyrpidia tusciae DSM 2912
11 reactions and 4 genes.
The model file names no subsystems; reactions are grouped by the subsystem or pathway that their identifiers have in BiGG, VMH, KEGG or MetaCyc, so a group may be only a fragment of its pathway.

1. L-Tyrosine:2-oxoglutarate aminotransferase, EC 2.6.1.1, 2.6.1.5, 2.6.1.57
   2-Oxoglutarate + L-Tyrosine <-> L-Glutamate + p-hydroxyphenylpyruvate  (cytosol)
   Genes: (BTUS_RS08285 and BTUS_RS16335 and BTUS_RS03510) or BTUS_RS02990

2. (1R,6R)-6-hydroxy-2-succinylcyclohexa-2,4-diene-1-carboxylate hydrolyase (2-succinylbenzoate-forming), EC 4.2.1.113
   SHCHC -> H2O + Succinylbenzoate  (cytosol)

3. O-Succinylbenzoate:CoA ligase (AMP-forming), EC 6.2.1.26
   ATP + CoA + Succinylbenzoate -> PPi + AMP + H+ + Succinylbenzoyl-CoA  (cytosol)

4. O-Succinylbenzoyl-CoA 1,4-dihydroxy-2-naphthoate-lyase, EC 4.1.3.36
   Succinylbenzoyl-CoA -> CoA + 1-4-Dihydroxy-2-naphthoate  (cytosol)

5. Chorismate hydroxymutase, EC 5.4.4.2, 5.4.99.6
   Chorismate -> Isochorismate  (cytosol)

6. all-trans-octaprenyl-diphosphate:4-hydroxybenzoate 3-octaprenyltransferase, EC 2.5.1.-, 2.5.1.39
   4-Hydroxybenzoate + Farnesylfarnesylgeraniol -> PPi + H+ + 3-Octaprenyl-4-hydroxybenzoate  (cytosol)

7. 3-octaprenyl-4-hydroxybenzoate carboxy-lyase, EC 4.1.1.-
   H+ + 3-Octaprenyl-4-hydroxybenzoate -> CO2 + 2-Octaprenylphenol  (cytosol)

8. S-adenosyl-L-methionine:3-(all-trans-octaprenyl)benzene-1,2-diol 2-O-methyltransferase, EC 2.1.1.222
   S-Adenosyl-L-methionine + 2-Octaprenyl-6-hydroxyphenol -> S-Adenosyl-homocysteine + H+ + 2-Octaprenyl-6-methoxyphenol  (cytosol)

9. rxn03397_c0, EC 2.1.1.201
   S-Adenosyl-L-methionine + 2-Octaprenyl-6-methoxy-1,4-benzoquinone -> S-Adenosyl-homocysteine + H+ + 2-Octaprenyl-3-methyl-6-methoxy-1,4-benzoquinone  (cytosol)

10. 2-Octaprenyl-3-methyl-6-methoxy-1,4-benzoquinone ,NADPH2:oxygen oxidoreductase, EC 1.14.13.-
   NADPH + O2 + H+ + 2-Octaprenyl-3-methyl-6-methoxy-1,4-benzoquinone -> H2O + NADP + 2-Octaprenyl-3-methyl-5-hydroxy-6-methoxy-1,4-benzoquinone  (cytosol)

11. 3-demethylubiquinone-9 3-o-methyltransferase, EC 2.1.1.64
   S-Adenosyl-L-methionine + 2-Octaprenyl-3-methyl-5-hydroxy-6-methoxy-1,4-benzoquinone -> S-Adenosyl-homocysteine + H+ + Ubiquinone-8  (cytosol)